octane oxidation in an organism or community that the file does not name
Subsystem of L_lactis_NZ9000 (DriesClose/Validation-PaRMMoSaHN), a genome-scale metabolic model of an organism or community that the file does not name. It holds 57 reactions and 2 genes.

1. 2,5-dioxopentanoate:NADP+ 5-oxidoreductase (rxn00196_c0), EC 1.2.1.3, 1.1.1.70
   H2O + NADP + 2,5-Dioxopentanoate <=> 2 H+ + 2-Oxoglutarate + NADPH  (cytosol)
   Genes: KDHFCO_12640
   KEGG R00264; MetaNetX MNXR106443

2. Acetaldehyde:NAD+ oxidoreductase (rxn00506_c0), EC 1.2.1.3, 1.1.1.70
   H2O + NAD + Acetaldehyde => 2 H+ + NADH + Acetate  (cytosol)
   Genes: KDHFCO_12640
   KEGG R00710; MetaNetX MNXR95749

3. 3-aminopropanal:NAD+ oxidoreductase (rxn00653_c0), EC 1.2.1.3, 1.1.1.70
   2 H+ + NADH + beta-Alanine <=> H2O + NAD + 3-Aminopropanal  (cytosol)
   Genes: KDHFCO_12640
   KEGG R00904; MetaNetX MNXR95748

4. Butanoate:CoA ligase (AMP-forming) (rxn00873_c0), EC 6.2.1.2, 6.2.1.3
   ATP + CoA + Butyrate => PPi + H+ + AMP + Butyryl-CoA  (cytosol)
   Genes: KDHFCO_09475
   KEGG R01176; MetaNetX MNXR106852

5. Palmitate:CoA ligase (AMP-forming) (rxn00947_c0), EC 6.2.1.2, 6.2.1.3
   ATP + CoA + Palmitate => PPi + H+ + AMP + Palmitoyl-CoA  (cytosol)
   Genes: KDHFCO_09475
   KEGG R01280; MetaNetX MNXR99153

6. D-Glyceraldehyde:NAD+ oxidoreductase (rxn01286_c0), EC 1.2.1.3, 1.1.1.70
   H2O + NAD + D-Glyceraldehyde => 2 H+ + NADH + Glycerate  (cytosol)
   Genes: KDHFCO_12640
   KEGG R01752; MetaNetX MNXR100310

7. 4-Aminobutyraldehyde:NAD+ oxidoreductase (rxn01459_c0), EC 1.2.1.3, 1.1.1.70
   H2O + NADP + 4-Aminobutanal => 2 H+ + NADPH + GABA  (cytosol)
   Genes: KDHFCO_12640
   KEGG R01986; MetaNetX MNXR94991

8. 4-aminobutanal:NAD+ 1-oxidoreductase (rxn01851_c0), EC 1.2.1.3, 1.1.1.70
   H2O + NAD + 4-Aminobutanal => 2 H+ + NADH + GABA  (cytosol)
   Genes: KDHFCO_12640
   KEGG R02549; MetaNetX MNXR95191

9. Indole-3-acetaldehyde:NAD+ oxidoreductase (rxn01937_c0), EC 1.2.1.3, 1.1.1.70
   H2O + NAD + Indoleacetaldehyde <=> 2 H+ + NADH + Indoleacetate  (cytosol)
   Genes: KDHFCO_12640
   KEGG R02678; MetaNetX MNXR95744

10. 2-Propyn-1-al:NAD+ oxidoreductase (rxn02106_c0), EC 1.2.1.3, 1.1.1.70
   H2O + NAD + 2-Propyn-1-al <=> 2 H+ + NADH + Propynoate  (cytosol)
   Genes: KDHFCO_12640
   KEGG R02940; MetaNetX MNXR107839

11. D-Glucuronolactone:NAD+ oxidoreductase (rxn02122_c0), EC 1.2.1.3, 1.1.1.70
   2 H2O + NAD + Glucurone => 3 H+ + NADH + D-Glucarate  (cytosol)
   Genes: KDHFCO_12640
   KEGG R02957; MetaNetX MNXR95753

12. 4-Trimethylammoniobutanal:NAD+ 1-oxidoreductase (rxn02350_c0), EC 1.2.1.3, 1.1.1.70
   H2O + NAD + 4-Trimethylammoniobutanal <=> 2 H+ + NADH + gamma-butyrobetaine  (cytosol)
   Genes: KDHFCO_12640
   KEGG R03283; MetaNetX MNXR108074

13. 3,4-Dihydroxyphenylacetaldehyde:NAD+ oxidoreductase (rxn02364_c0), EC 1.2.1.3, 1.1.1.70
   H2O + NAD + Protocatechuatealdehyde <=> 2 H+ + NADH + Homoprotocatechuate  (cytosol)
   Genes: KDHFCO_12640
   KEGG R03300; MetaNetX MNXR94831

14. (S)-Methylmalonate semialdehyde:NAD+ oxidoreductase (rxn02729_c0), EC 1.2.1.3, 1.1.1.70
   H2O + NAD + 3-Oxo-2-methylpropanoate <=> 2 H+ + NADH + Methylmalonate  (cytosol)
   Genes: KDHFCO_12640

15. Imidazole acetaldehyde:NAD+ oxidoreductase (rxn02853_c0), EC 1.2.1.3, 1.1.1.70
   H2O + NAD + Imidazole acetaldehyde <=> 2 H+ + NADH + 4-Imidazoleacetate  (cytosol)
   Genes: KDHFCO_12640
   KEGG R04065; MetaNetX MNXR95745

16. 3alpha,7alpha-Dihydroxy-5beta-cholestan-26-al:NAD+ oxidoreductase (rxn03106_c0), EC 1.2.1.3, 1.1.1.70
   H2O + NAD + 3alpha,7alpha-Dihydroxy-5beta-cholestan-26-al <=> 2 H+ + NADH + 3alpha,7alpha-Dihydroxy-5beta-cholestanate  (cytosol)
   Genes: KDHFCO_12640
   KEGG R04506; MetaNetX MNXR108934

17. 3,4-Dihydroxymandelaldehyde:NAD+ oxidoreductase (rxn03335_c0), EC 1.2.1.3, 1.1.1.70
   H2O + NAD + 3,4-Dihydroxymandelaldehyde <=> 2 H+ + NADH + Dihydroxymandelic acid  (cytosol)
   Genes: KDHFCO_12640
   KEGG R04882; MetaNetX MNXR109188

18. 3-Methoxy-4-hydroxyphenylglycolaldehyde:NAD+ oxidoreductase (rxn03343_c0), EC 1.2.1.3, 1.1.1.70
   H2O + NAD + 3-Methoxy-4-hydroxyphenylglycolaldehyde <=> 2 H+ + NADH + Vanillylmandelic acid  (cytosol)
   Genes: KDHFCO_12640
   KEGG R04891; MetaNetX MNXR109196

19. 5-Hydroxyindoleacetaldehyde:NAD+ oxidoreductase (rxn03354_c0), EC 1.2.1.3, 1.1.1.70
   H2O + NAD + 5-Hydroxyindoleacetaldehyde <=> 2 H+ + NADH + 5-Hydroxyindoleacetate  (cytosol)
   Genes: KDHFCO_12640
   KEGG R04903; MetaNetX MNXR109205

20. N4-Acetylaminobutanal:NAD+ oxidoreductase (rxn03423_c0), EC 1.2.1.3, 1.1.1.70
   H2O + NAD + N4-Acetylaminobutanal <=> 2 H+ + NADH + 4-Acetamidobutanoate  (cytosol)
   Genes: KDHFCO_12640
   KEGG R05050; MetaNetX MNXR101805

21. Chloroacetaldehyde:NAD+ oxidoreductase (rxn03598_c0), EC 1.2.1.3, 1.1.1.70
   H2O + NAD + 2-Chloroethanal <=> 2 H+ + NADH + Chloroacetic acid  (cytosol)
   Genes: KDHFCO_12640
   KEGG R05286; MetaNetX MNXR109457

22. Aldehyde:NAD+ oxidoreductase (rxn04234_c0), EC 1.2.1.3, 1.1.1.70
   H2O + NAD + Perillaldehyde <=> 2 H+ + NADH + Perillic acid  (cytosol)
   Genes: KDHFCO_12640
   KEGG R06366; MetaNetX MNXR110183

23. FACOAL140(ISO) (rxn05247_c0), EC 6.2.1.2, 6.2.1.3
   ATP + CoA + fa1 => PPi + AMP + fa1coa  (cytosol)
   Genes: KDHFCO_09475

24. FACOAL150(anteiso) (rxn05248_c0), EC 6.2.1.2, 6.2.1.3
   ATP + CoA + fa4 => PPi + AMP + fa4coa  (cytosol)
   Genes: KDHFCO_09475

25. FACOAL150(ISO) (rxn05249_c0), EC 6.2.1.2, 6.2.1.3
   ATP + CoA + fa3 => PPi + AMP + fa3coa  (cytosol)
   Genes: KDHFCO_09475

26. FACOAL160(ISO) (rxn05250_c0), EC 6.2.1.2, 6.2.1.3
   ATP + CoA + fa6 => PPi + AMP + fa6coa  (cytosol)
   Genes: KDHFCO_09475

27. FACOAL170(anteiso) (rxn05251_c0), EC 6.2.1.2, 6.2.1.3
   ATP + CoA + fa12 => PPi + AMP + fa12coa  (cytosol)
   Genes: KDHFCO_09475

28. FACOAL170(ISO) (rxn05252_c0), EC 6.2.1.2, 6.2.1.3
   ATP + CoA + fa11 => PPi + AMP + fa11coa  (cytosol)
   Genes: KDHFCO_09475

29. acyl-coenzyme A ligase (rxn05736_c0), EC 6.2.1.2, 6.2.1.3
   ATP + CoA + Myristic acid => PPi + H+ + AMP + Myristoyl-CoA  (cytosol)
   Genes: KDHFCO_09475

30. fatty-acid-CoA ligase (decanoate transport via vectoral Co-A coupling) (rxn08448_c0), EC 6.2.1.2, 6.2.1.3
   ATP [cytosol] + CoA [cytosol] + H+ [extracellular space] + Decanoate [extracellular space] => PPi [cytosol] + 2 H+ [cytosol] + AMP [cytosol] + Decanoyl-CoA [cytosol]
   Genes: KDHFCO_09475

31. fatty-acid-CoA ligase (dodecanoate transport via vectoral Co-A coupling) (rxn08449_c0), EC 6.2.1.2, 6.2.1.3
   ATP [cytosol] + CoA [cytosol] + H+ [extracellular space] + ddca [extracellular space] => PPi [cytosol] + 2 H+ [cytosol] + AMP [cytosol] + Lauroyl-CoA [cytosol]
   Genes: KDHFCO_09475

32. fatty-acid-CoA ligase (tetradecanoate transport via vectoral Co-A coupling) (rxn08450_c0), EC 6.2.1.2, 6.2.1.3
   ATP [cytosol] + CoA [cytosol] + H+ [extracellular space] + Myristic acid [extracellular space] => PPi [cytosol] + 2 H+ [cytosol] + AMP [cytosol] + Myristoyl-CoA [cytosol]
   Genes: KDHFCO_09475

33. fatty-acid-CoA ligase (tetradecenoate transport via vectoral Co-A coupling) (rxn08451_c0), EC 6.2.1.2, 6.2.1.3
   ATP [cytosol] + CoA [cytosol] + H+ [extracellular space] + tetradecenoate [extracellular space] => PPi [cytosol] + H+ [cytosol] + AMP [cytosol] + Tetradecenoyl-CoA [cytosol]
   Genes: KDHFCO_09475

34. fatty-acid-CoA ligase (hexadecanoate transport via vectoral Co-A coupling) (rxn08452_c0), EC 6.2.1.2, 6.2.1.3
   ATP [cytosol] + CoA [cytosol] + H+ [extracellular space] + Palmitate [extracellular space] => PPi [cytosol] + 2 H+ [cytosol] + AMP [cytosol] + Palmitoyl-CoA [cytosol]
   Genes: KDHFCO_09475

35. fatty-acid-CoA ligase (hexadecenoate transport via vectoral Co-A coupling) (rxn08453_c0), EC 6.2.1.2, 6.2.1.3
   ATP [cytosol] + CoA [cytosol] + H+ [extracellular space] + hexadecenoate [extracellular space] => PPi [cytosol] + H+ [cytosol] + AMP [cytosol] + Hexadecenoyl-CoA [cytosol]
   Genes: KDHFCO_09475

36. fatty-acid-CoA ligase (octadecanoate transport via vectoral Co-A coupling) (rxn08454_c0), EC 6.2.1.2, 6.2.1.3
   ATP [cytosol] + CoA [cytosol] + H+ [extracellular space] + ocdca [extracellular space] => PPi [cytosol] + 2 H+ [cytosol] + AMP [cytosol] + strcoa [cytosol]
   Genes: KDHFCO_09475

37. fatty-acid-CoA ligase (octadecenoate transport via vectoral Co-A coupling) (rxn08455_c0), EC 6.2.1.2, 6.2.1.3
   ATP [cytosol] + CoA [cytosol] + H+ [extracellular space] + octadecenoate [extracellular space] => PPi [cytosol] + H+ [cytosol] + AMP [cytosol] + Octadecenoyl-CoA [cytosol]
   Genes: KDHFCO_09475

38. fatty-acid-CoA ligase (hexanoate transport via vectoral Co-A coupling) (rxn08456_c0), EC 6.2.1.2, 6.2.1.3
   ATP [cytosol] + CoA [cytosol] + H+ [extracellular space] + Hexanoate [extracellular space] => PPi [cytosol] + 2 H+ [cytosol] + AMP [cytosol] + Hexanoyl-CoA [cytosol]
   Genes: KDHFCO_09475

39. fatty-acid-CoA ligase (octanoate transport via vectoral Co-A coupling) (rxn08457_c0), EC 6.2.1.2, 6.2.1.3
   ATP [cytosol] + CoA [cytosol] + H+ [extracellular space] + octanoate [extracellular space] => PPi [cytosol] + 2 H+ [cytosol] + AMP [cytosol] + Octanoyl-CoA [cytosol]
   Genes: KDHFCO_09475

40. fatty-acid--CoA ligase (octadecynoate) (rxn09447_c0), EC 6.2.1.2, 6.2.1.3
   ATP + CoA + octadecynoate => PPi + AMP + Octadecynoyl-CoA  (cytosol)
   Genes: KDHFCO_09475

41. acyl-coenzyme A ligase (rxn09449_c0), EC 6.2.1.2, 6.2.1.3
   ATP + CoA + ocdca => PPi + H+ + AMP + strcoa  (cytosol)
   Genes: KDHFCO_09475
   MetaNetX MNXR99164

42. acyl-coenzyme A ligase (rxn09452_c0), EC 6.2.1.2, 6.2.1.3
   ATP + CoA + ddca => PPi + H+ + AMP + Lauroyl-CoA  (cytosol)
   Genes: KDHFCO_09475
   MetaNetX MNXR120051

43. fatty-acid--CoA ligase (decanoate), peroxisomal (rxn09453_c0), EC 6.2.1.2, 6.2.1.3
   ATP + CoA + Decanoate => PPi + H+ + AMP + Decanoyl-CoA  (cytosol)
   Genes: KDHFCO_09475
   MetaNetX MNXR118203

44. 1-octanal dehydrogenase (NAD+) (rxn09975_c0), EC 1.2.1.3, 1.1.1.70
   H2O + NAD + octanal <=> 2 H+ + NADH + octanoate  (cytosol)
   Genes: KDHFCO_12640
   MetaNetX MNXR95760

45. octanoyl-CoA ligase (rxn09444_c0), EC 6.2.1.2, 6.2.1.3
   ATP + CoA + octanoate => PPi + H+ + AMP + Octanoyl-CoA  (cytosol)
   Genes: KDHFCO_09475
   MetaNetX MNXR99205

46. fatty aldehyde dehydrogenase (rxn19124_c0), EC 1.2.1.3, 1.1.1.70
   H2O + NAD + 1-Octanal <=> 2 H+ + NADH + octanoate  (cytosol)
   Genes: KDHFCO_12640

47. fatty-acid--CoA ligase (Iso-C16:1) (rxn10019_c0), EC 6.2.1.2, 6.2.1.3
   ATP + CoA + Fatty acid (Iso-C16:1) <=> PPi + H+ + AMP + Iso-C16:1 CoA  (cytosol)
   Genes: KDHFCO_09475

48. fatty-acid--CoA ligase (anteiso-C17:1) (rxn10020_c0), EC 6.2.1.2, 6.2.1.3
   ATP + CoA + Fatty acid (Anteiso-C17:1) <=> PPi + H+ + AMP + Anteiso-C17:1 CoA  (cytosol)
   Genes: KDHFCO_09475

49. fatty-acid--CoA ligase (Iso-C17:1) (rxn10021_c0), EC 6.2.1.2, 6.2.1.3
   ATP + CoA + Fatty acid (Iso-C17:1) <=> PPi + H+ + AMP + Iso-C17:1 CoA  (cytosol)
   Genes: KDHFCO_09475

50. fatty-acid--CoA ligase (Iso-C14:0) (rxn10404_c0), EC 6.2.1.2, 6.2.1.3
   ATP + CoA + fa1 => PPi + AMP + Iso-C14:0 CoA  (cytosol)
   Genes: KDHFCO_09475

51. fatty-acid--CoA ligase (anteiso-C15:0) (rxn10405_c0), EC 6.2.1.2, 6.2.1.3
   ATP + CoA + fa4 => PPi + AMP + Anteiso-C15:0 CoA  (cytosol)
   Genes: KDHFCO_09475

52. fatty-acid--CoA ligase (Iso-C15:0) (rxn10406_c0), EC 6.2.1.2, 6.2.1.3
   ATP + CoA + fa3 => PPi + AMP + Iso-C15:0 CoA  (cytosol)
   Genes: KDHFCO_09475

53. fatty-acid--CoA ligase (Iso-C16:0) (rxn10407_c0), EC 6.2.1.2, 6.2.1.3
   ATP + CoA + fa6 => PPi + AMP + Iso-C16:0 CoA  (cytosol)
   Genes: KDHFCO_09475

54. fatty-acid--CoA ligase (Iso-C17:0) (rxn10409_c0), EC 6.2.1.2, 6.2.1.3
   ATP + CoA + fa11 => PPi + AMP + Iso-C17:0 CoA  (cytosol)
   Genes: KDHFCO_09475

55. acyl coa transferase (c18:1(c9)) (rxn12282_c0), EC 6.2.1.2, 6.2.1.3
   ATP + CoA + Oleate => PPi + H+ + AMP + cis-octadec-9-enoyl-coa  (cytosol)
   Genes: KDHFCO_09475
   MetaNetX MNXR122919

56. 3-Butyn-1-al:NAD+ oxidoreductase (rxn33160_c0), EC 1.2.1.3, 1.1.1.70
   H2O + NAD + 3-Butyn-1-al <=> 2 H+ + NADH + 3-Butynoate  (cytosol)
   Genes: KDHFCO_12640

57. ALDEHYDE DEHYDROGENASE (rxn38862_c0), EC 1.2.1.3, 1.1.1.70
   H2O + NAD + 2-Oxopropanal => 2 H+ + Pyruvate + NADH  (cytosol)
   Genes: KDHFCO_12640

Genes: KDHFCO_12640, KDHFCO_09475